Biosynthesis of type II polyketide products in Beutenbergia cavernae (strain ATCC BAA-8 / DSM 12333 / NBRC 16432)
Subsystem of Path2Models BMID000000141487, a genome-scale metabolic model of Beutenbergia cavernae (strain ATCC BAA-8 / DSM 12333 / NBRC 16432). It holds 4 reactions and 2 genes.
The model assigns no subsystems; reactions are grouped by the KEGG pathway of their KEGG reaction, so a group may be only a fragment of its pathway. Arrows are two-way because the pipeline did not curate directions.

1. FMNH2:NAD+ oxidoreductase (MNXR55427_i), EC 1.5.1.-, 1.5.1.29, 1.5.1.39, 1.5.1.41, 1.5.1.42
   2 H(+) + NADH(2-) + flavin mononucleotide <=> FMNH2 + NAD(+)  (intracellular)
   Genes: Bcav_0427 or Bcav_1725

2. R06696 (MNXR60232_i)
   H2O + Dihydrokalafungin <=> dioxygen + 5-Deoxodihydrokalafungin  (intracellular)

3. R09308 (MNXR18772_i), EC 4.2.1.-
   H2O + (S)-DNPA <=> 2-((1R,3S),-1',9'-dihydroxy-1'-methyl-10'-oxo-3',4',5',10'-tetrahydro-1H-benzo[g]isochromen-3'-yl)acetate  (intracellular)

4. R09307 (MNXR18771_i)
   (S)-4-(3'-acetyl-5'-hydroxy-4'-oxo-1',4'-dihydronapthalen-2'-yl)-3-hydroxybutanoate <=> 2-((1R,3S),-1',9'-dihydroxy-1'-methyl-10'-oxo-3',4',5',10'-tetrahydro-1H-benzo[g]isochromen-3'-yl)acetate  (intracellular)

Genes: Bcav_0427, Bcav_1725